sucrose biosynthesis I (from photosynthesis) in an organism or community that the file does not name
Subsystem of output_orthofinder_from_IAI1 (PaulineGHG/aucomana), a genome-scale metabolic model of an organism or community that the file does not name. It holds 5 reactions and 8 genes.

1. fructose-bisphosphate aldolase, class II (F16ALDOLASE-RXN)
   β-D-fructose 1,6-bisphosphate ⇌ glycerone phosphate + D-glyceraldehyde 3-phosphate  (cytosol)
   Genes: (EC042_3134) or (EC042_2329)

2. glyceraldehyde-3-phosphate dehydrogenase C (GAPOXNPHOSPHN-RXN)
   D-glyceraldehyde 3-phosphate + phosphate + NAD+ ⇌ H+ + 3-phospho-D-glyceroyl phosphate + NADH  (cytosol)
   Genes: (EC042_1945) or (EC042_1547)

3. phosphoglycerate kinase (PHOSGLYPHOS-RXN)
   3-phospho-D-glycerate + ATP ⇌ 3-phospho-D-glyceroyl phosphate + ADP  (cytosol)
   Genes: EC042_3135

4. fructose 1,6-bisphosphatase II (F16BDEPHOS-RXN)
   β-D-fructose 1,6-bisphosphate + H2O → phosphate + β-D-fructofuranose 6-phosphate  (cytosol)
   Genes: (EC042_4299) or (EC042_4710)

5. glucosephosphate isomerase (PGLUCISOM-RXN)
   D-glucopyranose 6-phosphate ⇌ β-D-fructofuranose 6-phosphate  (cytosol)
   Genes: EC042_4395

Genes: EC042_3134, EC042_2329, EC042_4299, EC042_4710, EC042_1945, EC042_1547, EC042_4395, EC042_3135